Organism: Rattus norvegicus
Category: Metabolic

Description
A triglyceride (TG, triacylglycerol, TAG, or triacylglyceride) is an ester derived from glycerol and three fatty acids. Triglycerides are the main constituents of body fat in humans and other animals, as well as vegetable fat. They are also present in the blood to enable the bidirectional transference of adipose fat and blood glucose from the liver, and are a major component of human skin oils (Wikipedia). De novo biosynthesis of triglycerides is also known as the phosphatidic acid pathway, and it is mainly associated with the liver and adipose tissue. All membrane-localized enzymes are coloured dark green in the image. First, dihydroxyacetone phosphate (or glycerone phosphate) from glycolysis is used by the cytosolic enzyme glycerol-3-phosphate dehydrogenase [NAD(+)] to synthesize sn-glycerol 3-phosphate. Second, the mitochondrial outer membrane enzyme glycerol-3-phosphate acyltransferase esterifies an acyl-group to the sn-1 position of sn-glycerol 3-phosphate to form 1-acyl-sn-glycerol 3-phosphate (lysophosphatidic acid or LPA). The next three steps are localized to the endoplasmic reticulum membrane. The enzyme 1-acyl-sn-glycerol-3-phosphate acyltransferase converts LPA into phosphatidic acid (1,2-diacyl-sn-glycerol 3-phosphate) by esterifying an acyl-group to the sn-2 position of the glycerol backbone. Next, magnesium-dependent phosphatidate phosphatase catalyzes the conversion of phosphatidic acid into diacylglycerol. Last, the enzyme diacylglycerol O-acyltransferase synthesizes triacylglycerol from diacylglycerol and a fatty acyl-CoA.

Reactions
1. NADH + Dihydroxyacetone phosphate + Hydrogen Ion => NAD + Glycerol 3-phosphate; enzyme: Glycerol-3-phosphate dehydrogenase [NAD(+)], cytoplasmic (Gpd1l)
2. Anteisoheneicosanoyl-CoA + Glycerol 3-phosphate => Coenzyme A + LPA(a-21:0/0:0); enzyme: Glycerol-3-phosphate acyltransferase 2, mitochondrial (Gpat2)
3. Transport: LPA(a-21:0/0:0) [Mitochondrial Outer Membrane] => LPA(a-21:0/0:0) [Endoplasmic Reticulum Membrane]
4. Pentadecanoyl-CoA + LPA(a-21:0/0:0) => Coenzyme A + PA(a-21:0/15:0); enzyme: 1-acylglycerol-3-phosphate O-acyltransferase 1
5. Water + PA(a-21:0/15:0) => DG(a-21:0/15:0/0:0) + Phosphate; enzyme: Lipin 2
6. DG(a-21:0/15:0/0:0) + Isohexadecanoyl-CoA => Coenzyme A + TG(a-21:0/15:0/i-16:0); enzyme: Diacylglycerol O-acyltransferase (Dgat1)

Linked pathways
Glycolysis via Dihydroxyacetone phosphate

Proteins
Glycerol-3-phosphate dehydrogenase [NAD(+)] (Gpd1l, D3ZAP9); Glycerol-3-phosphate acyltransferase 2, mitochondrial (Gpat2, D3ZI76); 1-acylglycerol-3-phosphate O-acyltransferase 1; Lipin 2; Diacylglycerol O-acyltransferase 1 (Dgat1, Q9ERM3)

Metabolites
Anteisoheneicosanoyl-CoA; Coenzyme A; DG(a-21:0/15:0/0:0); Dihydroxyacetone phosphate; Glycerol 3-phosphate; Hydrogen Ion; Isohexadecanoyl-CoA; LPA(a-21:0/0:0); NAD; NADH; PA(a-21:0/15:0); Pentadecanoyl-CoA; Phosphate; TG(a-21:0/15:0/i-16:0); Water

Pathway: De Novo Triacylglycerol Biosynthesis TG(a-21:0/15:0/i-16:0) (SMP0106738, PW107779)